Pathway: Fatty acid metabolism - Thiobacillus sedimenti
KEGG pathway tsw01212
Organism: Thiobacillus sedimenti (Prokaryotes > Bacteria > Betaproteobacteria > Thiobacillus)
Genes are placed on KEGG's reference pathway by orthology. The organism may not use every step.
Only part of this genome's gene assignments is listed here.
Class: Pathway map

## Fatty acid biosynthesis, elongation (module M00083, complete in this genome)
1) Acetyl-[acyl-carrier protein] + Malonyl-[acyl-carrier protein] => Acetoacetyl-[acp]. Reaction R04355.
2) Acetoacetyl-[acp] => (3R)-3-Hydroxybutanoyl-[acyl-carrier protein]. (3R)-3-Hydroxybutanoyl-[acyl-carrier protein] + NADP+ <=> Acetoacetyl-[acp] + NADPH + H+ (R04533, EC 1.1.1.100). Catalysed by 3-oxoacyl-[acyl-carrier protein] reductase: fabG (VA613_05505), fabG (VA613_14255).
3) (3R)-3-Hydroxybutanoyl-[acyl-carrier protein] => But-2-enoyl-[acyl-carrier protein]. (3R)-3-Hydroxybutanoyl-[acyl-carrier protein] <=> But-2-enoyl-[acyl-carrier protein] + H2O (R04428, EC 4.2.1.59). Catalysed by 3-hydroxyacyl-[acyl-carrier-protein] dehydratase: fabZ (VA613_04175).
4) But-2-enoyl-[acyl-carrier protein] => Butyryl-[acp]. Butyryl-[acp] + NAD+ <=> But-2-enoyl-[acyl-carrier protein] + NADH + H+ (R04429, EC 1.3.1.9). Catalysed by enoyl-[acyl-carrier protein] reductase I: fabI (VA613_08530). Alternatively: Butyryl-[acp] + NADP+ <=> But-2-enoyl-[acyl-carrier protein] + NADPH + H+ (R04430, EC 1.3.1.10). Catalysed by enoyl-[acyl-carrier protein] reductase I: fabI.
5) Butyryl-[acp] + Malonyl-[acyl-carrier protein] => 3-Oxohexanoyl-[acp]. Reaction R04952.
6) 3-Oxohexanoyl-[acp] => (3R)-3-Hydroxyhexanoyl-[acyl-carrier protein]. (3R)-3-Hydroxyhexanoyl-[acyl-carrier protein] + NADP+ <=> 3-Oxohexanoyl-[acp] + NADPH + H+ (R04953, EC 1.1.1.100). Catalysed by 3-oxoacyl-[acyl-carrier protein] reductase: fabG.
7) (3R)-3-Hydroxyhexanoyl-[acyl-carrier protein] => trans-Hex-2-enoyl-[acp]. (3R)-3-Hydroxyhexanoyl-[acyl-carrier protein] <=> trans-Hex-2-enoyl-[acp] + H2O (R04954, EC 4.2.1.59). Catalysed by 3-hydroxyacyl-[acyl-carrier-protein] dehydratase: fabZ.
8) trans-Hex-2-enoyl-[acp] => Hexanoyl-[acp]. Hexanoyl-[acp] + NAD+ <=> trans-Hex-2-enoyl-[acp] + NADH + H+ (R04955, EC 1.3.1.9). Catalysed by enoyl-[acyl-carrier protein] reductase I: fabI. Alternatively: Hexanoyl-[acp] + NADP+ <=> trans-Hex-2-enoyl-[acp] + NADPH + H+ (R04956, EC 1.3.1.10). Catalysed by enoyl-[acyl-carrier protein] reductase I: fabI.
9) Hexanoyl-[acp] + Malonyl-[acyl-carrier protein] => 3-Oxooctanoyl-[acp]. Reaction R04957.
10) 3-Oxooctanoyl-[acp] => (3R)-3-Hydroxyoctanoyl-[acyl-carrier protein]. (3R)-3-Hydroxyoctanoyl-[acyl-carrier protein] + NADP+ <=> 3-Oxooctanoyl-[acp] + NADPH + H+ (R04536, EC 1.1.1.100). Catalysed by 3-oxoacyl-[acyl-carrier protein] reductase: fabG.
11) (3R)-3-Hydroxyoctanoyl-[acyl-carrier protein] => trans-Oct-2-enoyl-[acp]. (3R)-3-Hydroxyoctanoyl-[acyl-carrier protein] <=> trans-Oct-2-enoyl-[acp] + H2O (R04537, EC 4.2.1.59). Catalysed by 3-hydroxyacyl-[acyl-carrier-protein] dehydratase: fabZ.
12) trans-Oct-2-enoyl-[acp] => Octanoyl-[acp]. Octanoyl-[acp] + NAD+ <=> trans-Oct-2-enoyl-[acp] + NADH + H+ (R04958, EC 1.3.1.9). Catalysed by enoyl-[acyl-carrier protein] reductase I: fabI. Alternatively: Octanoyl-[acp] + NADP+ <=> trans-Oct-2-enoyl-[acp] + NADPH + H+ (R04959, EC 1.3.1.10). Catalysed by enoyl-[acyl-carrier protein] reductase I: fabI.
13) Octanoyl-[acp] + Malonyl-[acyl-carrier protein] => 3-Oxodecanoyl-[acp]. Reaction R04960.
14) 3-Oxodecanoyl-[acp] => (3R)-3-Hydroxydecanoyl-[acyl-carrier protein]. (3R)-3-Hydroxydecanoyl-[acyl-carrier protein] + NADP+ <=> 3-Oxodecanoyl-[acp] + NADPH (R04534, EC 1.1.1.100). Catalysed by 3-oxoacyl-[acyl-carrier protein] reductase: fabG.
15) (3R)-3-Hydroxydecanoyl-[acyl-carrier protein] => trans-Dec-2-enoyl-[acp]. (3R)-3-Hydroxydecanoyl-[acyl-carrier protein] <=> trans-Dec-2-enoyl-[acp] + H2O (R04535, EC 4.2.1.59). Catalysed by 3-hydroxyacyl-[acyl-carrier-protein] dehydratase: fabZ.
16) trans-Dec-2-enoyl-[acp] => Decanoyl-[acp]. Decanoyl-[acp] + NAD+ <=> trans-Dec-2-enoyl-[acp] + NADH + H+ (R04961, EC 1.3.1.9). Catalysed by enoyl-[acyl-carrier protein] reductase I: fabI. Alternatively: Decanoyl-[acp] + NADP+ <=> trans-Dec-2-enoyl-[acp] + NADPH + H+ (R04962, EC 1.3.1.10). Catalysed by enoyl-[acyl-carrier protein] reductase I: fabI.
17) Decanoyl-[acp] + Malonyl-[acyl-carrier protein] => 3-Oxododecanoyl-[acp]. Reaction R04963.
18) 3-Oxododecanoyl-[acp] => (3R)-3-Hydroxydodecanoyl-[acyl-carrier protein]. (3R)-3-Hydroxydodecanoyl-[acyl-carrier protein] + NADP+ <=> 3-Oxododecanoyl-[acp] + NADPH + H+ (R04964, EC 1.1.1.100). Catalysed by 3-oxoacyl-[acyl-carrier protein] reductase: fabG.
19) (3R)-3-Hydroxydodecanoyl-[acyl-carrier protein] => trans-Dodec-2-enoyl-[acp]. (3R)-3-Hydroxydodecanoyl-[acyl-carrier protein] <=> trans-Dodec-2-enoyl-[acp] + H2O (R04965, EC 4.2.1.59). Catalysed by 3-hydroxyacyl-[acyl-carrier-protein] dehydratase: fabZ.
20) trans-Dodec-2-enoyl-[acp] => Dodecanoyl-[acyl-carrier protein]. Dodecanoyl-[acyl-carrier protein] + NAD+ <=> trans-Dodec-2-enoyl-[acp] + NADH + H+ (R04724, EC 1.3.1.9). Catalysed by enoyl-[acyl-carrier protein] reductase I: fabI. Alternatively: Dodecanoyl-[acyl-carrier protein] + NADP+ <=> trans-Dodec-2-enoyl-[acp] + NADPH + H+ (R04725, EC 1.3.1.10). Catalysed by enoyl-[acyl-carrier protein] reductase I: fabI.
21) Dodecanoyl-[acyl-carrier protein] + Malonyl-[acyl-carrier protein] => 3-Oxotetradecanoyl-[acp]. Reaction R04726.
22) 3-Oxotetradecanoyl-[acp] => (3R)-3-Hydroxytetradecanoyl-[acyl-carrier protein]. (3R)-3-Hydroxytetradecanoyl-[acyl-carrier protein] + NADP+ <=> 3-Oxotetradecanoyl-[acp] + NADPH + H+ (R04566, EC 1.1.1.100). Catalysed by 3-oxoacyl-[acyl-carrier protein] reductase: fabG.
23) (3R)-3-Hydroxytetradecanoyl-[acyl-carrier protein] => trans-Tetradec-2-enoyl-[acp]. (3R)-3-Hydroxytetradecanoyl-[acyl-carrier protein] <=> trans-Tetradec-2-enoyl-[acp] + H2O (R04568, EC 4.2.1.59). Catalysed by 3-hydroxyacyl-[acyl-carrier-protein] dehydratase: fabZ.
24) trans-Tetradec-2-enoyl-[acp] => Tetradecanoyl-[acp]. Tetradecanoyl-[acp] + NAD+ <=> trans-Tetradec-2-enoyl-[acp] + NADH + H+ (R04966, EC 1.3.1.9). Catalysed by enoyl-[acyl-carrier protein] reductase I: fabI. Alternatively: Tetradecanoyl-[acp] + NADP+ <=> trans-Tetradec-2-enoyl-[acp] + NADPH + H+ (R04967, EC 1.3.1.10). Catalysed by enoyl-[acyl-carrier protein] reductase I: fabI.
25) Tetradecanoyl-[acp] + Malonyl-[acyl-carrier protein] => 3-Oxohexadecanoyl-[acp]. Reaction R04968.
26) 3-Oxohexadecanoyl-[acp] => (3R)-3-Hydroxypalmitoyl-[acyl-carrier protein]. (3R)-3-Hydroxypalmitoyl-[acyl-carrier protein] + NADP+ <=> 3-Oxohexadecanoyl-[acp] + NADPH + H+ (R04543, EC 1.1.1.100). Catalysed by 3-oxoacyl-[acyl-carrier protein] reductase: fabG.
27) (3R)-3-Hydroxypalmitoyl-[acyl-carrier protein] => trans-Hexadec-2-enoyl-[acp]. (3R)-3-Hydroxypalmitoyl-[acyl-carrier protein] <=> trans-Hexadec-2-enoyl-[acp] + H2O (R04544, EC 4.2.1.59). Catalysed by 3-hydroxyacyl-[acyl-carrier-protein] dehydratase: fabZ.
28) trans-Hexadec-2-enoyl-[acp] => Hexadecanoyl-[acp]. Hexadecanoyl-[acp] + NAD+ <=> trans-Hexadec-2-enoyl-[acp] + NADH + H+ (R04969, EC 1.3.1.9). Catalysed by enoyl-[acyl-carrier protein] reductase I: fabI. Alternatively: Hexadecanoyl-[acp] + NADP+ <=> trans-Hexadec-2-enoyl-[acp] + NADPH + H+ (R04970, EC 1.3.1.10). Catalysed by enoyl-[acyl-carrier protein] reductase I: fabI.

## Further reactions
  Acetyl-CoA => Malonyl-CoA. ATP + Acetyl-CoA + HCO3- <=> ADP + Orthophosphate + Malonyl-CoA (R00742, EC 6.4.1.2). Catalysed by acetyl-CoA carboxylase, biotin carboxylase subunit: accC (VA613_01085); acetyl-CoA carboxylase carboxyl transferase subunit beta: accD (VA613_10530); acetyl-CoA carboxylase biotin carboxyl carrier protein: accB (VA613_01090).
  Malonyl-CoA => Malonyl-[acyl-carrier protein]. Malonyl-CoA + Acyl-carrier protein <=> CoA + Malonyl-[acyl-carrier protein] (R01626, EC 2.3.1.39). Catalysed by [acyl-carrier-protein] S-malonyltransferase: fabD (VA613_05500).
  Hexadecanoic acid => Palmitoyl-CoA. ATP + Hexadecanoic acid + CoA <=> AMP + Palmitoyl-CoA + Diphosphate (R01280, EC 6.2.1.3). Catalysed by long-chain-fatty-acid---CoA ligase: VA613_13830.
  3-Oxostearoyl-[acp] => (3R)-3-Hydroxyoctadecanoyl-[acyl-carrier protein]. 3-Oxostearoyl-[acp] + NADPH + H+ <=> (3R)-3-Hydroxyoctadecanoyl-[acyl-carrier protein] + NADP+ (R07763, EC 1.1.1.100). Catalysed by 3-oxoacyl-[acyl-carrier protein] reductase: fabG.
  (3R)-3-Hydroxyoctadecanoyl-[acyl-carrier protein] => (2E)-Octadecenoyl-[acp]. (3R)-3-Hydroxyoctadecanoyl-[acyl-carrier protein] <=> (2E)-Octadecenoyl-[acp] + H2O (R07764, EC 2.3.1.-, 4.2.1.-). Catalysed by 3-hydroxyacyl-[acyl-carrier-protein] dehydratase: fabZ.
  (2E)-Octadecenoyl-[acp] => Octadecanoyl-[acyl-carrier protein]. (2E)-Octadecenoyl-[acp] + NADH + H+ <=> Octadecanoyl-[acyl-carrier protein] + NAD+ (R07765, EC 1.3.1.9). Catalysed by enoyl-[acyl-carrier protein] reductase I: fabI.

## Modules complete in this genome
  beta-Oxidation, acyl-CoA synthesis (M00086)
  Fatty acid biosynthesis, elongation (M00083)
